Oxidative Phosphorylation in an organism or community that the file does not name
Subsystem of task4_part1 (Omid-SH/COBRA-toolbox), a genome-scale metabolic model of an organism or community that the file does not name. It holds 48 reactions.
The model file names no subsystems; reactions are grouped by the subsystem or pathway that their identifiers have in BiGG, VMH, KEGG or MetaCyc, so a group may be only a fragment of its pathway.

1. ATP synthase (four protons for one ATP) (periplasm), EC 3.6.3.14
   ADP C10H12N5O10P2 [cytosol] + 4 H+ [periplasm] + Phosphate [cytosol] <-> ATP C10H12N5O13P3 [cytosol] + H2O [cytosol] + 3 H+ [cytosol]

2. Gamma-butyrobetainyl-CoA: carnitine CoA transferase, EC 2.8.3.21
   Gamma-butyrobetainyl-CoA + L-Carnitine -> L-Carnitinyl-CoA + Gamma-butyrobetaine  (cytosol) Closed in the default model.

3. Carnitine-CoA racemase, EC 5.1.1
   L-Carnitinyl-CoA -> D-carnitinyl-CoA  (cytosol) Closed in the default model.

4. Carnityl-CoA dehydratse, EC 4.2.1.149
   L-Carnitinyl-CoA -> Crotonobetainyl-CoA + H2O  (cytosol) Closed in the default model.

5. Crotonobetainyl-CoA: carnitine CoA transferase, EC 2.8.3.21
   Crotonobetainyl-CoA + L-Carnitine -> Crotonobetaine + L-Carnitinyl-CoA  (cytosol) Closed in the default model.

6. Crotonobetaine-CoA Ligase
   ATP C10H12N5O13P3 + Coenzyme A + Crotonobetaine -> ADP C10H12N5O10P2 + Crotonobetainyl-CoA + Phosphate  (cytosol)

7. Carnitine-CoA Ligase
   ATP C10H12N5O13P3 + Coenzyme A + L-Carnitine -> ADP C10H12N5O10P2 + L-Carnitinyl-CoA + Phosphate  (cytosol)

8. D-Carnitine-CoA Ligase
   ATP C10H12N5O13P3 + Coenzyme A + crn-D -> ADP C10H12N5O10P2 + D-carnitinyl-CoA + Phosphate  (cytosol)

9. Cytochrome oxidase bd (ubiquinol-8: 2 protons) (periplasm)
   2 H+ [cytosol] + 0.5 O2 [cytosol] + Ubiquinol-8 [cytosol] -> H2O [cytosol] + 2 H+ [periplasm] + Ubiquinone-8 [cytosol]

10. Cytochrome oxidase bo3 (ubiquinol-8: 4 protons) (periplasm)
   4 H+ [cytosol] + 0.5 O2 [cytosol] + Ubiquinol-8 [cytosol] -> H2O [cytosol] + 4 H+ [periplasm] + Ubiquinone-8 [cytosol]

11. Formate dehydrogenase (quinone-8) (periplasm)
   Formate [periplasm] + 2 H+ [cytosol] + Ubiquinone-8 [cytosol] -> CO2 [cytosol] + H+ [periplasm] + Ubiquinol-8 [cytosol]

12. Glycerol-3-phosphate dehydrogenase (ubiquinone-8)
   Glycerol 3-phosphate + Ubiquinone-8 -> Dihydroxyacetone phosphate + Ubiquinol-8  (cytosol) Closed in the default model.

13. Glucose dehydrogenase (ubiquinone-8 as acceptor) (periplasm)
   glc-D [periplasm] + H2O [periplasm] + Ubiquinone-8 [cytosol] -> D-Gluconate [periplasm] + H+ [periplasm] + Ubiquinol-8 [cytosol]

14. Hydrogenase (ubiquinone-8: 2 protons) (periplasm)
   Hydrogen [cytosol] + 2 H+ [cytosol] + Ubiquinone-8 [cytosol] -> 2 H+ [periplasm] + Ubiquinol-8 [cytosol] Closed in the default model.

15. D-lactate dehydrogenase
   lac-D + Ubiquinone-8 -> Pyruvate + Ubiquinol-8  (cytosol) Closed in the default model.

16. Pyruvate oxidase
   H2O + Pyruvate + Ubiquinone-8 -> Acetate + CO2 + Ubiquinol-8  (cytosol)

17. NADH dehydrogenase (ubiquinone-8 & 3 protons) (periplasm), EC 1.6.5.3
   4 H+ [cytosol] + Nicotinamide adenine dinucleotide - reduced [cytosol] + Ubiquinone-8 [cytosol] -> 3 H+ [periplasm] + Nicotinamide adenine dinucleotide [cytosol] + Ubiquinol-8 [cytosol]

18. NADH dehydrogenase (ubiquinone-8 )
   H+ + Nicotinamide adenine dinucleotide - reduced + Ubiquinone-8 -> Nicotinamide adenine dinucleotide + Ubiquinol-8  (cytosol)

19. NADPH Quinone Reductase (Ubiquinone-8)
   H+ + Nicotinamide adenine dinucleotide phosphate - reduced + Ubiquinone-8 -> Nicotinamide adenine dinucleotide phosphate + Ubiquinol-8  (cytosol)

20. NAD transhydrogenase, EC 1.6.1.1, 1.6.1.2, 1.6.1.3
   Nicotinamide adenine dinucleotide + Nicotinamide adenine dinucleotide phosphate - reduced -> Nicotinamide adenine dinucleotide - reduced + Nicotinamide adenine dinucleotide phosphate  (cytosol)

21. Nitrate reductase (Ubiquinol-8) (periplasm)
   Nitrate [cytosol] + 2 H+ [cytosol] + Ubiquinol-8 [cytosol] -> H2O [cytosol] + 2 H+ [periplasm] + Nitrite [cytosol] + Ubiquinone-8 [cytosol]

22. Nitrite Reductase (NADH), EC 1.7.1.15, 1.7.1.4
   5 H+ + 3 Nicotinamide adenine dinucleotide - reduced + Nitrite -> 2 H2O + 3 Nicotinamide adenine dinucleotide + Ammonium  (cytosol) Closed in the default model.

23. Quinol monooxygenase (Ubiquinol-8)
   2 O2 + Ubiquinol-8 -> 2 Superoxide anion + 2 H+ + Ubiquinone-8  (cytosol)

24. Succinate dehydrogenase (irreversible)
   Ubiquinone-8 + Succinate -> Fumarate + Ubiquinol-8  (cytosol)

25. NAD(P) transhydrogenase (periplasm), EC 1.6.1.1
   2 H+ [periplasm] + Nicotinamide adenine dinucleotide - reduced [cytosol] + Nicotinamide adenine dinucleotide phosphate [cytosol] -> 2 H+ [cytosol] + Nicotinamide adenine dinucleotide [cytosol] + Nicotinamide adenine dinucleotide phosphate - reduced [cytosol]

26. Thioredoxin reductase (NADPH), EC 1.6.4.5, 1.8.1.9
   H+ + Nicotinamide adenine dinucleotide phosphate - reduced + Oxidized thioredoxin -> Nicotinamide adenine dinucleotide phosphate + Reduced thioredoxin  (cytosol)

27. Cytochrome oxidase bd (menaquinol-8: 2 protons) (periplasm)
   2 H+ [cytosol] + Menaquinol 8 [cytosol] + 0.5 O2 [cytosol] -> H2O [cytosol] + 2 H+ [periplasm] + Menaquinone 8 [cytosol]

28. Formate Dehydrogenase (menaquinone-8) (periplasm)
   Formate [periplasm] + 2 H+ [cytosol] + Menaquinone 8 [cytosol] -> CO2 [cytosol] + H+ [periplasm] + Menaquinol 8 [cytosol]

29. Dimethyl sulfoxide reductase (Menaquinol 8)
   Dimethyl sulfoxide + Menaquinol 8 -> Dimethyl sulfide + H2O + Menaquinone 8  (cytosol) Closed in the default model.

30. Glycerol-3-phosphate dehydrogenase (menaquinone-8)
   Glycerol 3-phosphate + Menaquinone 8 -> Dihydroxyacetone phosphate + Menaquinol 8  (cytosol) Closed in the default model.

31. Dimethyl sulfoxide reductase (Menaquinol 8) (periplasm)
   Dimethyl sulfoxide [periplasm] + Menaquinol 8 [cytosol] -> Dimethyl sulfide [periplasm] + H2O [periplasm] + Menaquinone 8 [cytosol]

32. Hydrogenase (menaquinone8: 2 protons) (periplasm)
   Hydrogen [cytosol] + 2 H+ [cytosol] + Menaquinone 8 [cytosol] -> 2 H+ [periplasm] + Menaquinol 8 [cytosol] Closed in the default model.

33. Nitrate reductase (Menaquinol-8) (periplasm)
   2 H+ [cytosol] + Menaquinol 8 [cytosol] + Nitrate [cytosol] -> H2O [cytosol] + 2 H+ [periplasm] + Menaquinone 8 [cytosol] + Nitrite [cytosol]

34. NADH dehydrogenase (menaquinone-8 & 0 protons)
   H+ + Menaquinone 8 + Nicotinamide adenine dinucleotide - reduced -> Menaquinol 8 + Nicotinamide adenine dinucleotide  (cytosol)

35. Quinol monooxygenase (menaquinol 8)
   Menaquinol 8 + 2 O2 -> 2 H+ + Menaquinone 8 + 2 Superoxide anion  (cytosol)

36. NADH dehydrogenase (menaquinone-8 & 3 protons) (periplasm), EC 1.6.5.3
   4 H+ [cytosol] + Menaquinone 8 [cytosol] + Nicotinamide adenine dinucleotide - reduced [cytosol] -> 3 H+ [periplasm] + Menaquinol 8 [cytosol] + Nicotinamide adenine dinucleotide [cytosol]

37. Trimethylamine N-oxide reductase (menaquinol 8)
   Trimethylamine N-oxide + H+ + Menaquinol 8 -> Trimethylamine + H2O + Menaquinone 8  (cytosol) Closed in the default model.

38. NADPH Quinone Reductase (Menaquinone-8)
   H+ + Menaquinone 8 + Nicotinamide adenine dinucleotide phosphate - reduced -> Menaquinol 8 + Nicotinamide adenine dinucleotide phosphate  (cytosol)

39. Trimethylamine N-oxide reductase (menaquinol 8) (periplasm)
   Trimethylamine N-oxide [periplasm] + H+ [periplasm] + Menaquinol 8 [cytosol] -> Trimethylamine [periplasm] + H2O [periplasm] + Menaquinone 8 [cytosol]

40. Dimethyl sulfoxide reductase (Demethylmenaquinol 8)
   2-Demethylmenaquinol 8 + Dimethyl sulfoxide -> 2-Demethylmenaquinone 8 + Dimethyl sulfide + H2O  (cytosol) Closed in the default model.

41. Glycerol-3-phosphate dehydrogenase (demethylmenaquinone-8), EC 1.1.99.5
   2-Demethylmenaquinone 8 + Glycerol 3-phosphate -> 2-Demethylmenaquinol 8 + Dihydroxyacetone phosphate  (cytosol) Closed in the default model.

42. Dimethyl sulfoxide reductase (Demethylmenaquinol 8) (periplasm)
   2-Demethylmenaquinol 8 [cytosol] + Dimethyl sulfoxide [periplasm] -> 2-Demethylmenaquinone 8 [cytosol] + Dimethyl sulfide [periplasm] + H2O [periplasm]

43. Hydrogenase (Demethylmenaquinone-8: 2 protons) (periplasm), EC 1.18.99.1
   2-Demethylmenaquinone 8 [cytosol] + Hydrogen [cytosol] + 2 H+ [cytosol] -> 2-Demethylmenaquinol 8 [cytosol] + 2 H+ [periplasm] Closed in the default model.

44. Trimethylamine N-oxide reductase (demethylmenaquinol 8)
   2-Demethylmenaquinol 8 + H+ + Trimethylamine N-oxide -> 2-Demethylmenaquinone 8 + H2O + Trimethylamine  (cytosol) Closed in the default model.

45. NADH dehydrogenase (demethylmenaquinone-8 & 3 protons) (periplasm), EC 1.6.5.3
   2-Demethylmenaquinone 8 [cytosol] + 4 H+ [cytosol] + Nicotinamide adenine dinucleotide - reduced [cytosol] -> 2-Demethylmenaquinol 8 [cytosol] + 3 H+ [periplasm] + Nicotinamide adenine dinucleotide [cytosol]

46. Trimethylamine N-oxide reductase (demethylmenaquinol 8) (periplasm)
   2-Demethylmenaquinol 8 [cytosol] + H+ [periplasm] + Trimethylamine N-oxide [periplasm] -> 2-Demethylmenaquinone 8 [cytosol] + H2O [periplasm] + Trimethylamine [periplasm]

47. NADH dehydrogenase (demethylmenaquinone-8 & 0 protons)
   2-Demethylmenaquinone 8 + H+ + Nicotinamide adenine dinucleotide - reduced -> 2-Demethylmenaquinol 8 + Nicotinamide adenine dinucleotide  (cytosol)

48. NADPH Quinone Reductase (2-Demethylmenaquinone-8)
   2-Demethylmenaquinone 8 + H+ + Nicotinamide adenine dinucleotide phosphate - reduced -> 2-Demethylmenaquinol 8 + Nicotinamide adenine dinucleotide phosphate  (cytosol)